Path2Models BMID000000142708: Tropane, piperidine and pyridine alkaloid biosynthesis
Organism: Oligotropha carboxidovorans (strain ATCC 49405 / DSM 1227 / OM5)
3 reactions and 6 genes.
The model assigns no subsystems; reactions are grouped by the KEGG pathway of their KEGG reaction, so a group may be only a fragment of its pathway. Arrows are two-way because the pipeline did not curate directions.

- 2-oxoglutarate + L-phenylalanine <-> keto-phenylpyruvate + L-glutamate in the intracellular. L-Phenylalanine:2-oxoglutarate aminotransferase (EC 2.6.1.1, 2.6.1.24, 2.6.1.42, 2.6.1.5, 2.6.1.57, 2.6.1.58, 2.6.1.60, 2.6.1.7, 2.6.1.9), encoded by OCA5_c31790 or OCA5_c09360 or MetaCyc_GJPZ_936_MONOMER or MetaCyc_GJPZ_2040_MONOMER. KEGG R00694.
- pyruvate + L-phenylalanine <-> keto-phenylpyruvate + L-alanine zwitterion in the intracellular. L-phenylalanine:pyruvate aminotransferase (EC 2.6.1.58), encoded by OCA5_c09360 or OCA5_c31790. KEGG R00692.
- NH4(+) + sym-homospermidinium(3+) <-> 2 putrescine in the intracellular. putrescine:putrescine 4-aminobutyltransferase (ammonia-forming) (EC 2.5.1.44), encoded by OCA5_c30420 or MetaCyc_GJPZ_3040_MONOMER. KEGG R00018.

Genes: OCA5_c31790, OCA5_c09360, MetaCyc_GJPZ_936_MONOMER, MetaCyc_GJPZ_2040_MONOMER, OCA5_c30420, MetaCyc_GJPZ_3040_MONOMER